iBsu1147R (tibbdc/ECMpy): Reactions with no subsystem (part 2 of 3)
Organism: Bacillus subtilis subsp. subtilis str. 168
310 reactions and 191 genes.

- CDP-1,2-diisotetradecanoylglycerol + sn-Glycerol 3-phosphate <=> CMP + Diisotetradecanoylphosphatidylglycerophosphate in the cytosol. CDP-diacylglycerol--glycerol-3-phosphate 3-phosphatidyltransferase (EC 2.7.8.5), encoded by pgsA.
- Diisotetradecanoylphosphatidylglycerophosphate + H2O => Diisotetradecanoylphosphatidylglycerol + H+ + Orthophosphate in the cytosol. isotetradecanoyl-Phosphatidylglycerophosphate phosphohydrolase (EC 3.1.3.27), no gene assigned.
- ATP + Diisotetradecanoylphosphatidylglycerol + H+ + L-Lysine => AMP + Isotetradecanoyllysylphophatidylglycerol + Pyrophosphate in the cytosol. isotetradecanoyl-lysylphosphatidylglycerol synthesis, no gene assigned.
- 2 Diisotetradecanoylphosphatidylglycerol <=> Isotetradecanoylcardiolipin (B. subtilis) + Glycerol in the cytosol. Cardiolipin synthetase (EC 2.7.8.-), encoded by clsA or clsC.
- 2 Phosphatidylglycerol dihexadecanoyl <=> Glycerol + Palmitoylcardiolipin (B. subtilis) in the cytosol. Cardiolipin synthetase (EC 2.7.8.-), encoded by clsA or clsC.
- 2 Phosphatidylglycerol ditetradecanoyl <=> Glycerol + Myristoylcardiolipin (B. subtilis) in the cytosol. Cardiolipin synthetase (EC 2.7.8.-), encoded by clsA or clsC.
- 2 Phosphatidylglycerol dioctadecanoyl <=> Glycerol + Stearoylcardiolipin (B. subtilis) in the cytosol. Cardiolipin synthetase (EC 2.7.8.-), encoded by clsA or clsC.
- 2 Diisoheptadecanoylphosphatidylglycerol <=> Isoheptadecanoylcardiolipin (B. subtilis) + Glycerol in the cytosol. Cardiolipin synthetase (EC 2.7.8.-), encoded by clsA or clsC.
- 2 Dianteisoheptadecanoylphosphatidylglycerol <=> Anteisoheptadecanoylcardiolipin (B. subtilis) + Glycerol in the cytosol. Cardiolipin synthetase (EC 2.7.8.-), encoded by clsA or clsC.
- 2 Diisopentadecanoylphosphatidylglycerol <=> Glycerol + Isopentadecanoylcardiolipin (B. subtilis) in the cytosol. Cardiolipin synthetase (EC 2.7.8.-), encoded by clsA or clsC.
- 2 Dianteisopentadecanoylphosphatidylglycerol <=> Anteisopentadecanoylcardiolipin (B. subtilis) + Glycerol in the cytosol. Cardiolipin synthetase (EC 2.7.8.-), encoded by clsA or clsC.
- 2 Diisohexadecanoylphosphatidylglycerol <=> Glycerol + Isohexadecanoylcardiolipin (B. subtilis) in the cytosol. Cardiolipin synthetase (EC 2.7.8.-), encoded by clsA or clsC.
- 1,2-diisotetradecanoyl-sn-glycerol 3-phosphate + H2O => 1,2-Diisotetradecanoyl-sn-glycerol + H+ + Orthophosphate in the cytosol. Diacylglycerol kinase (EC 2.7.1.107), encoded by unpK.
- ATP + 1,2-Diisotetradecanoyl-sn-glycerol => ADP + 1,2-diisotetradecanoyl-sn-glycerol 3-phosphate in the cytosol. Diacylglycerol kinase (EC 2.7.1.107), encoded by unpK.
- 1,2-Diisotetradecanoyl-sn-glycerol + UDP-glucose <=> Monoglucosyl-1,2 diisotetradecanoylglycerol + UDP in the cytosol. 1,2-diacylglycerol 3-glucosyltransferase (EC 2.4.1.157), encoded by ykoN.
- Monoglucosyl-1,2 diisotetradecanoylglycerol + UDP-glucose <=> Diglucosyl-1,2 diisotetradecanoylglycerol + UDP in the cytosol. diglucosyldiacylglycerol synthase (LTA membrane anchor synthesis), encoded by ugtP.
- Diglucosyl-1,2 diisotetradecanoylglycerol + UDP-glucose <=> Triglucosyl-1,2 diisotetradecanoylglycerol + UDP in the cytosol. isotetradecanoyl-UDP-glucosyltransferase (triglucosyl), no gene assigned.
- 24 CDP-glycerol + Diglucosyl-1,2 diisotetradecanoylglycerol <=> 24 CMP + Isotetradecanoyllipoteichoic acid (n=24), linked, unsubstituted in the cytosol. CDP-glycerol:poly(glycerophosphate) glycerophosphotransferase (EC 2.7.8.12), encoded by tagF.
- Isotetradecanoyllipoteichoic acid (n=24), linked, unsubstituted + 24 UDP-glucose <=> Isotetradecanoyllipoteichoic acid (n=24), linked, glucose substituted + 24 UDP in the cytosol. Poly(glycerol-phosphate) alpha-glucosyltransferase (EC 2.4.1.52), encoded by tagE.
- 0.00364212 Anteisoheptadecanoyllipoteichoic acid (n=24), linked, N-acetyl-D-glucosamine + 0.00739256 Anteisopentadecanoyllipoteichoic acid (n=24), linked, glucose substituted + 0.00406541 Anteisoheptadecanoyllipoteichoic acid (n=24), linked, glucose substituted + 0.0158985 Anteisopentadecanoyllipoteichoic acid (n=24), linked, unsubstituted + 0.0048809 Palmitoyllipoteichoic acid (n=24), linked, unsubstituted + 0.00176639 Stearoyllipoteichoic acid (n=24), linked, unsubstituted + 0.00369829 Isoheptadecanoyllipoteichoic acid (n=24), linked, unsubstituted + 0.00869353 Anteisoheptadecanoyllipoteichoic acid (n=24), linked, unsubstituted + 0.000538142 Isotetradecanoyllipoteichoic acid (n=24), linked, unsubstituted + 0.00938464 Isopentadecanoyllipoteichoic acid (n=24), linked, unsubstituted + 0.00227093 Isohexadecanoyllipoteichoic acid (n=24), linked, unsubstituted + 0.000521692 Myristoyllipoteichoic acid (n=24), linked, glucose substituted + 0.000249562 Isotetradecanoyllipoteichoic acid (n=24), linked, glucose substituted + 0.00436332 Isopentadecanoyllipoteichoic acid (n=24), linked, glucose substituted + 0.000466925 Myristoyllipoteichoic acid (n=24), linked, N-acetyl-D-glucosamine + 0.000742366 Stearoyllipoteichoic acid (n=24), linked, N-acetyl-D-glucosamine + 0.00154973 Isoheptadecanoyllipoteichoic acid (n=24), linked, N-acetyl-D-glucosamine + 0.0066192 Anteisopentadecanoyllipoteichoic acid (n=24), linked, N-acetyl-D-glucosamine + 0.000948595 Isohexadecanoyllipoteichoic acid (n=24), linked, N-acetyl-D-glucosamine + 0.00646072 Palmitoyllipoteichoic acid (n=24), linked, D-alanine substituted + 0.00148453 Myristoyllipoteichoic acid (n=24), linked, D-alanine substituted + 0.00234616 Stearoyllipoteichoic acid (n=24), linked, D-alanine substituted + 0.0115252 Anteisoheptadecanoyllipoteichoic acid (n=24), linked, D-alanine substituted + 0.000709967 Isotetradecanoyllipoteichoic acid (n=24), linked, D-alanine substituted + 0.0210041 Anteisopentadecanoyllipoteichoic acid (n=24), linked, D-alanine substituted + 0.00300617 Isohexadecanoyllipoteichoic acid (n=24), linked, D-alanine substituted + 0.00490397 Isoheptadecanoyllipoteichoic acid (n=24), linked, D-alanine substituted + 0.00105923 Isohexadecanoyllipoteichoic acid (n=24), linked, glucose substituted + 0.00172928 Isoheptadecanoyllipoteichoic acid (n=24), linked, glucose substituted + 0.0123978 Isopentadecanoyllipoteichoic acid (n=24), linked, D-alanine substituted + 0.00390692 Isopentadecanoyllipoteichoic acid (n=24), linked, N-acetyl-D-glucosamine + 0.000223382 Isotetradecanoyllipoteichoic acid (n=24), linked, N-acetyl-D-glucosamine + 0.00112543 Myristoyllipoteichoic acid (n=24), linked, unsubstituted + 0.00203822 Palmitoyllipoteichoic acid (n=24), linked, N-acetyl-D-glucosamine + 0.00227595 Palmitoyllipoteichoic acid (n=24), linked, glucose substituted + 0.000828228 Stearoyllipoteichoic acid (n=24), linked, glucose substituted <=> Lipoteichoic acid content in the cytosol. Lipoteichoic acid biosynthesis, no gene assigned.
- Isotetradecanoyllipoteichoic acid (n=24), linked, unsubstituted + 24 UDP-N-acetyl-D-glucosamine <=> Isotetradecanoyllipoteichoic acid (n=24), linked, N-acetyl-D-glucosamine + 24 UDP in the cytosol. Undecaprenyl-phosphate N-acetylglucosaminyl 1-phosphate transferase (EC 2.7.8.-), encoded by tagO.
- 24 D-Alanine + 24 ATP + Isotetradecanoyllipoteichoic acid (n=24), linked, unsubstituted => 24 AMP + Isotetradecanoyllipoteichoic acid (n=24), linked, D-alanine substituted + 24 Pyrophosphate in the cytosol. Cell envelope-associated transcriptional attenuator LytR-CpsA-Psr, subfamily F2 (as in PMID19099556), encoded by tagV.
- Iso-C15:0 CoA Isopentadecanoyl-CoA + sn-Glycerol 3-phosphate => CoA + 1-isopentadecanoyl-sn-glycerol 3-phosphate in the cytosol. Phosphate:acyl-ACP acyltransferase PlsX;Acyl-phosphate:glycerol-3-phosphate O-acyltransferase PlsY(BSU18070) (EC 2.3.1.15), encoded by plsX and plsY.
- 1-isopentadecanoyl-sn-glycerol 3-phosphate + Iso-C15:0 CoA Isopentadecanoyl-CoA => CoA + 1,2-diisopentadecanoyl-sn-glycerol 3-phosphate in the cytosol. 1-acyl-sn-glycerol-3-phosphate acyltransferase (EC 2.3.1.51), encoded by plsC.
- 1,2-diisopentadecanoyl-sn-glycerol 3-phosphate + CTP <=> CDP-1,2-diisopentadecanoylglycerol + Pyrophosphate in the cytosol. Phosphatidate cytidylyltransferase (EC 2.7.7.41), encoded by cdsA.
- CDP-1,2-diisopentadecanoylglycerol + L-Serine => CMP + Diisopentadecanoylphosphatidylserine + H+ in the cytosol. CDP-diacylglycerol--serine O-phosphatidyltransferase (EC 2.7.8.8), encoded by pssA.
- Diisopentadecanoylphosphatidylserine + 2 H+ <=> CO2 + Diisopentadecanoylphosphatidylethanolamine in the cytosol. Phosphatidylserine decarboxylase (EC 4.1.1.65), encoded by psd.
- CDP-1,2-diisopentadecanoylglycerol + sn-Glycerol 3-phosphate <=> CMP + Diisopentadecanoylphosphatidylglycerophosphate in the cytosol. CDP-diacylglycerol--glycerol-3-phosphate 3-phosphatidyltransferase (EC 2.7.8.5), encoded by pgsA.
- Diisopentadecanoylphosphatidylglycerophosphate + H2O => Diisopentadecanoylphosphatidylglycerol + H+ + Orthophosphate in the cytosol. isopentadecanoyl-Phosphatidylglycerophosphate phosphohydrolase (EC 3.1.3.27), no gene assigned.
- ATP + Diisopentadecanoylphosphatidylglycerol + H+ + L-Lysine => AMP + Isopentadecanoyllysylphophatidylglycerol + Pyrophosphate in the cytosol. isopentadecanoyl-lysylphosphatidylglycerol synthesis, no gene assigned.
- 1,2-diisopentadecanoyl-sn-glycerol 3-phosphate + H2O => 1,2-Diisopentadecanoyl-sn-glycerol + H+ + Orthophosphate in the cytosol. Diacylglycerol kinase (EC 2.7.1.107), encoded by unpK.
- ATP + 1,2-Diisopentadecanoyl-sn-glycerol => ADP + 1,2-diisopentadecanoyl-sn-glycerol 3-phosphate in the cytosol. Diacylglycerol kinase (EC 2.7.1.107), encoded by unpK.
- 1,2-Diisopentadecanoyl-sn-glycerol + UDP-glucose <=> Monoglucosyl-1,2 diisopentadecanoylglycerol + UDP in the cytosol. 1,2-diacylglycerol 3-glucosyltransferase (EC 2.4.1.157), encoded by ykoN.
- Monoglucosyl-1,2 diisopentadecanoylglycerol + UDP-glucose <=> Diglucosyl-1,2 diisopentadecanoylglycerol + UDP in the cytosol. diglucosyldiacylglycerol synthase (LTA membrane anchor synthesis), encoded by ugtP.
- Diglucosyl-1,2 diisopentadecanoylglycerol + UDP-glucose <=> Triglucosyl-1,2 diisopentadecanoylglycerol + UDP in the cytosol. isopentadecanoyl-UDP-glucosyltransferase (triglucosyl), no gene assigned.
- 24 CDP-glycerol + Diglucosyl-1,2 diisopentadecanoylglycerol <=> 24 CMP + Isopentadecanoyllipoteichoic acid (n=24), linked, unsubstituted in the cytosol. CDP-glycerol:poly(glycerophosphate) glycerophosphotransferase (EC 2.7.8.12), encoded by tagF.
- Isopentadecanoyllipoteichoic acid (n=24), linked, unsubstituted + 24 UDP-glucose <=> Isopentadecanoyllipoteichoic acid (n=24), linked, glucose substituted + 24 UDP in the cytosol. Poly(glycerol-phosphate) alpha-glucosyltransferase (EC 2.4.1.52), encoded by tagE.
- Isopentadecanoyllipoteichoic acid (n=24), linked, unsubstituted + 24 UDP-N-acetyl-D-glucosamine <=> Isopentadecanoyllipoteichoic acid (n=24), linked, N-acetyl-D-glucosamine + 24 UDP in the cytosol. Undecaprenyl-phosphate N-acetylglucosaminyl 1-phosphate transferase (EC 2.7.8.-), encoded by tagO.
- 24 D-Alanine + 24 ATP + Isopentadecanoyllipoteichoic acid (n=24), linked, unsubstituted => 24 AMP + Isopentadecanoyllipoteichoic acid (n=24), linked, D-alanine substituted + 24 Pyrophosphate in the cytosol. Cell envelope-associated transcriptional attenuator LytR-CpsA-Psr, subfamily F2 (as in PMID19099556), encoded by tagV.
- Anteiso-C17:0 CoA Anteisoheptadecanoyl-CoA + sn-Glycerol 3-phosphate => CoA + 1-anteisoheptadecanoyl-sn-glycerol 3-phosphate in the cytosol. Phosphate:acyl-ACP acyltransferase PlsX;Acyl-phosphate:glycerol-3-phosphate O-acyltransferase PlsY(BSU18070) (EC 2.3.1.15), encoded by plsX and plsY.
- 1-anteisoheptadecanoyl-sn-glycerol 3-phosphate + Anteiso-C17:0 CoA Anteisoheptadecanoyl-CoA => CoA + 1,2-dianteisoheptadecanoyl-sn-glycerol 3-phosphate in the cytosol. 1-acyl-sn-glycerol-3-phosphate acyltransferase (EC 2.3.1.51), encoded by plsC.
- 1,2-dianteisoheptadecanoyl-sn-glycerol 3-phosphate + CTP <=> CDP-1,2-dianteisoheptadecanoylglycerol + Pyrophosphate in the cytosol. Phosphatidate cytidylyltransferase (EC 2.7.7.41), encoded by cdsA.
- CDP-1,2-dianteisoheptadecanoylglycerol + L-Serine => CMP + Dianteisoheptadecanoylphosphatidylserine + H+ in the cytosol. CDP-diacylglycerol--serine O-phosphatidyltransferase (EC 2.7.8.8), encoded by pssA.
- Dianteisoheptadecanoylphosphatidylserine + 2 H+ <=> CO2 + Dianteisoheptadecanoylphosphatidylethanolamine in the cytosol. Phosphatidylserine decarboxylase (EC 4.1.1.65), encoded by psd.
- CDP-1,2-dianteisoheptadecanoylglycerol + sn-Glycerol 3-phosphate <=> CMP + Dianteisoheptadecanoylphosphatidylglycerophosphate in the cytosol. CDP-diacylglycerol--glycerol-3-phosphate 3-phosphatidyltransferase (EC 2.7.8.5), encoded by pgsA.
- Dianteisoheptadecanoylphosphatidylglycerophosphate + H2O => Dianteisoheptadecanoylphosphatidylglycerol + H+ + Orthophosphate in the cytosol. anteisoheptadecanoyl-Phosphatidylglycerophosphate phosphohydrolase (EC 3.1.3.27), no gene assigned.
- ATP + Dianteisoheptadecanoylphosphatidylglycerol + H+ + L-Lysine => AMP + Anteisoheptadecanoyllysylphophatidylglycerol + Pyrophosphate in the cytosol. anteisoheptadecanoyl-lysylphosphatidylglycerol synthesis, no gene assigned.
- 1,2-dianteisoheptadecanoyl-sn-glycerol 3-phosphate + H2O => 1,2-Dianteisoheptadecanoyl-sn-glycerol + H+ + Orthophosphate in the cytosol. Diacylglycerol kinase (EC 2.7.1.107), encoded by unpK.
- ATP + 1,2-Dianteisoheptadecanoyl-sn-glycerol => ADP + 1,2-dianteisoheptadecanoyl-sn-glycerol 3-phosphate in the cytosol. Diacylglycerol kinase (EC 2.7.1.107), encoded by unpK.
- 1,2-Dianteisoheptadecanoyl-sn-glycerol + UDP-glucose <=> Monoglucosyl-1,2 dianteisoheptadecanoylglycerol + UDP in the cytosol. 1,2-diacylglycerol 3-glucosyltransferase (EC 2.4.1.157), encoded by ykoN.
- Monoglucosyl-1,2 dianteisoheptadecanoylglycerol + UDP-glucose <=> Diglucosyl-1,2 dianteisoheptadecanoylglycerol + UDP in the cytosol. diglucosyldiacylglycerol synthase (LTA membrane anchor synthesis), encoded by ugtP.
- Diglucosyl-1,2 dianteisoheptadecanoylglycerol + UDP-glucose <=> Triglucosyl-1,2 dianteisoheptadecanoylglycerol + UDP in the cytosol. anteisoheptadecanoyl-UDP-glucosyltransferase (triglucosyl), no gene assigned.
- 24 CDP-glycerol + Diglucosyl-1,2 dianteisoheptadecanoylglycerol <=> 24 CMP + Anteisoheptadecanoyllipoteichoic acid (n=24), linked, unsubstituted in the cytosol. CDP-glycerol:poly(glycerophosphate) glycerophosphotransferase (EC 2.7.8.12), encoded by tagF.
- Anteisoheptadecanoyllipoteichoic acid (n=24), linked, unsubstituted + 24 UDP-glucose <=> Anteisoheptadecanoyllipoteichoic acid (n=24), linked, glucose substituted + 24 UDP in the cytosol. Poly(glycerol-phosphate) alpha-glucosyltransferase (EC 2.4.1.52), encoded by tagE.
- Anteisoheptadecanoyllipoteichoic acid (n=24), linked, unsubstituted + 24 UDP-N-acetyl-D-glucosamine <=> Anteisoheptadecanoyllipoteichoic acid (n=24), linked, N-acetyl-D-glucosamine + 24 UDP in the cytosol. Undecaprenyl-phosphate N-acetylglucosaminyl 1-phosphate transferase (EC 2.7.8.-), encoded by tagO.
- 24 D-Alanine + 24 ATP + Anteisoheptadecanoyllipoteichoic acid (n=24), linked, unsubstituted => 24 AMP + Anteisoheptadecanoyllipoteichoic acid (n=24), linked, D-alanine substituted + 24 Pyrophosphate in the cytosol. Cell envelope-associated transcriptional attenuator LytR-CpsA-Psr, subfamily F2 (as in PMID19099556), encoded by tagV.
- Anteiso-C15:0 CoA Anteisopentadecanoyl-CoA + sn-Glycerol 3-phosphate => CoA + 1-anteisopentadecanoyl-sn-glycerol 3-phosphate in the cytosol. Phosphate:acyl-ACP acyltransferase PlsX;Acyl-phosphate:glycerol-3-phosphate O-acyltransferase PlsY(BSU18070) (EC 2.3.1.15), encoded by plsX and plsY.
- 1-anteisopentadecanoyl-sn-glycerol 3-phosphate + Anteiso-C15:0 CoA Anteisopentadecanoyl-CoA => CoA + 1,2-dianteisopentadecanoyl-sn-glycerol 3-phosphate in the cytosol. 1-acyl-sn-glycerol-3-phosphate acyltransferase (EC 2.3.1.51), encoded by plsC.
- 1,2-dianteisopentadecanoyl-sn-glycerol 3-phosphate + CTP <=> CDP-1,2-dianteisopentadecanoylglycerol + Pyrophosphate in the cytosol. Phosphatidate cytidylyltransferase (EC 2.7.7.41), encoded by cdsA.
- CDP-1,2-dianteisopentadecanoylglycerol + L-Serine => CMP + Dianteisopentadecanoylphosphatidylserine + H+ in the cytosol. CDP-diacylglycerol--serine O-phosphatidyltransferase (EC 2.7.8.8), encoded by pssA.
- Dianteisopentadecanoylphosphatidylserine + 2 H+ <=> CO2 + Dianteisopentadecanoylphosphatidylethanolamine in the cytosol. Phosphatidylserine decarboxylase (EC 4.1.1.65), encoded by psd.
- CDP-1,2-dianteisopentadecanoylglycerol + sn-Glycerol 3-phosphate <=> CMP + Dianteisopentadecanoylphosphatidylglycerophosphate in the cytosol. CDP-diacylglycerol--glycerol-3-phosphate 3-phosphatidyltransferase (EC 2.7.8.5), encoded by pgsA.
- Dianteisopentadecanoylphosphatidylglycerophosphate + H2O => Dianteisopentadecanoylphosphatidylglycerol + H+ + Orthophosphate in the cytosol. anteisopentadecanoyl-Phosphatidylglycerophosphate phosphohydrolase (EC 3.1.3.27), no gene assigned.
- ATP + Dianteisopentadecanoylphosphatidylglycerol + H+ + L-Lysine => AMP + Anteisopentadecanoyllysylphophatidylglycerol + Pyrophosphate in the cytosol. anteisopentadecanoyl-lysylphosphatidylglycerol synthesis, no gene assigned.
- 1,2-dianteisopentadecanoyl-sn-glycerol 3-phosphate + H2O => 1,2-Dianteisopentadecanoyl-sn-glycerol + H+ + Orthophosphate in the cytosol. Diacylglycerol kinase (EC 2.7.1.107), encoded by unpK.
- ATP + 1,2-Dianteisopentadecanoyl-sn-glycerol => ADP + 1,2-dianteisopentadecanoyl-sn-glycerol 3-phosphate in the cytosol. Diacylglycerol kinase (EC 2.7.1.107), encoded by unpK.
- 1,2-Dianteisopentadecanoyl-sn-glycerol + UDP-glucose <=> Monoglucosyl-1,2 dianteisopentadecanoylglycerol + UDP in the cytosol. 1,2-diacylglycerol 3-glucosyltransferase (EC 2.4.1.157), encoded by ykoN.
- Monoglucosyl-1,2 dianteisopentadecanoylglycerol + UDP-glucose <=> Diglucosyl-1,2 dianteisopentadecanoylglycerol + UDP in the cytosol. diglucosyldiacylglycerol synthase (LTA membrane anchor synthesis), encoded by ugtP.
- Diglucosyl-1,2 dianteisopentadecanoylglycerol + UDP-glucose <=> Triglucosyl-1,2 dianteisopentadecanoylglycerol + UDP in the cytosol. anteisopentadecanoyl-UDP-glucosyltransferase (triglucosyl), no gene assigned.
- 24 CDP-glycerol + Diglucosyl-1,2 dianteisopentadecanoylglycerol <=> Anteisopentadecanoyllipoteichoic acid (n=24), linked, unsubstituted + 24 CMP in the cytosol. CDP-glycerol:poly(glycerophosphate) glycerophosphotransferase (EC 2.7.8.12), encoded by tagF.
- Anteisopentadecanoyllipoteichoic acid (n=24), linked, unsubstituted + 24 UDP-glucose <=> Anteisopentadecanoyllipoteichoic acid (n=24), linked, glucose substituted + 24 UDP in the cytosol. Poly(glycerol-phosphate) alpha-glucosyltransferase (EC 2.4.1.52), encoded by tagE.
- Anteisopentadecanoyllipoteichoic acid (n=24), linked, unsubstituted + 24 UDP-N-acetyl-D-glucosamine <=> Anteisopentadecanoyllipoteichoic acid (n=24), linked, N-acetyl-D-glucosamine + 24 UDP in the cytosol. Undecaprenyl-phosphate N-acetylglucosaminyl 1-phosphate transferase (EC 2.7.8.-), encoded by tagO.
- 24 D-Alanine + Anteisopentadecanoyllipoteichoic acid (n=24), linked, unsubstituted + 24 ATP + H+ => 24 AMP + Anteisopentadecanoyllipoteichoic acid (n=24), linked, D-alanine substituted + 24 Pyrophosphate in the cytosol. Cell envelope-associated transcriptional attenuator LytR-CpsA-Psr, subfamily F2 (as in PMID19099556), encoded by tagV.
- Iso-C16:0 CoA Isohexadecanoyl-CoA + sn-Glycerol 3-phosphate => CoA + 1-isohexadecanoyl-sn-glycerol 3-phosphate in the cytosol. Phosphate:acyl-ACP acyltransferase PlsX;Acyl-phosphate:glycerol-3-phosphate O-acyltransferase PlsY(BSU18070) (EC 2.3.1.15), encoded by plsX and plsY.
- 1-isohexadecanoyl-sn-glycerol 3-phosphate + Iso-C16:0 CoA Isohexadecanoyl-CoA => CoA + 1,2-diisohexadecanoyl-sn-glycerol 3-phosphate in the cytosol. 1-acyl-sn-glycerol-3-phosphate acyltransferase (EC 2.3.1.51), encoded by plsC.
- 1,2-diisohexadecanoyl-sn-glycerol 3-phosphate + CTP <=> CDP-1,2-diisohexadecanoylglycerol + Pyrophosphate in the cytosol. Phosphatidate cytidylyltransferase (EC 2.7.7.41), encoded by cdsA.
- CDP-1,2-diisohexadecanoylglycerol + L-Serine => CMP + Diisohexadecanoylphosphatidylserine + H+ in the cytosol. CDP-diacylglycerol--serine O-phosphatidyltransferase (EC 2.7.8.8), encoded by pssA.
- Diisohexadecanoylphosphatidylserine + 2 H+ <=> CO2 + Diisohexadecanoylphosphatidylethanolamine in the cytosol. Phosphatidylserine decarboxylase (EC 4.1.1.65), encoded by psd.
- CDP-1,2-diisohexadecanoylglycerol + sn-Glycerol 3-phosphate <=> CMP + Diisohexadecanoylphosphatidylglycerophosphate in the cytosol. CDP-diacylglycerol--glycerol-3-phosphate 3-phosphatidyltransferase (EC 2.7.8.5), encoded by pgsA.
- Diisohexadecanoylphosphatidylglycerophosphate + H2O => Diisohexadecanoylphosphatidylglycerol + H+ + Orthophosphate in the cytosol. isohexadecanoyl-Phosphatidylglycerophosphate phosphohydrolase (EC 3.1.3.27), no gene assigned.
- ATP + Diisohexadecanoylphosphatidylglycerol + H+ + L-Lysine => AMP + Isohexadecanoyllysylphophatidylglycerol + Pyrophosphate in the cytosol. isohexadecanoyl-lysylphosphatidylglycerol synthesis, no gene assigned.
- 1,2-diisohexadecanoyl-sn-glycerol 3-phosphate + H2O => 1,2-Diisohexadecanoyl-sn-glycerol + H+ + Orthophosphate in the cytosol. Diacylglycerol kinase (EC 2.7.1.107), encoded by unpK.
- ATP + 1,2-Diisohexadecanoyl-sn-glycerol => ADP + 1,2-diisohexadecanoyl-sn-glycerol 3-phosphate in the cytosol. Diacylglycerol kinase (EC 2.7.1.107), encoded by unpK.
- 1,2-Diisohexadecanoyl-sn-glycerol + UDP-glucose <=> Monoglucosyl-1,2 diisohexadecanoylglycerol + UDP in the cytosol. 1,2-diacylglycerol 3-glucosyltransferase (EC 2.4.1.157), encoded by ykoN.
- Monoglucosyl-1,2 diisohexadecanoylglycerol + UDP-glucose <=> Diglucosyl-1,2 diisohexadecanoylglycerol + UDP in the cytosol. diglucosyldiacylglycerol synthase (LTA membrane anchor synthesis), encoded by ugtP.
- Diglucosyl-1,2 diisohexadecanoylglycerol + UDP-glucose <=> Triglucosyl-1,2 diisohexadecanoylglycerol + UDP in the cytosol. isohexadecanoyl-UDP-glucosyltransferase (triglucosyl), no gene assigned.
- 24 CDP-glycerol + Diglucosyl-1,2 diisohexadecanoylglycerol <=> 24 CMP + Isohexadecanoyllipoteichoic acid (n=24), linked, unsubstituted in the cytosol. CDP-glycerol:poly(glycerophosphate) glycerophosphotransferase (EC 2.7.8.12), encoded by tagF.
- Isohexadecanoyllipoteichoic acid (n=24), linked, unsubstituted + 24 UDP-glucose <=> Isohexadecanoyllipoteichoic acid (n=24), linked, glucose substituted + 24 UDP in the cytosol. Poly(glycerol-phosphate) alpha-glucosyltransferase (EC 2.4.1.52), encoded by tagE.
- Isohexadecanoyllipoteichoic acid (n=24), linked, unsubstituted + 24 UDP-N-acetyl-D-glucosamine <=> Isohexadecanoyllipoteichoic acid (n=24), linked, N-acetyl-D-glucosamine + 24 UDP in the cytosol. Undecaprenyl-phosphate N-acetylglucosaminyl 1-phosphate transferase (EC 2.7.8.-), encoded by tagO.
- 24 D-Alanine + 24 ATP + Isohexadecanoyllipoteichoic acid (n=24), linked, unsubstituted => 24 AMP + Isohexadecanoyllipoteichoic acid (n=24), linked, D-alanine substituted + 24 Pyrophosphate in the cytosol. Cell envelope-associated transcriptional attenuator LytR-CpsA-Psr, subfamily F2 (as in PMID19099556), encoded by tagV.
- 14-methyl-trans-pentadec-2-enoyl-ACP + H+ + NADH => 14-methyl-pentadecanoyl-ACP + NAD+ in the cytosol. Enoyl-[acyl-carrier-protein] reductase [NADH] (EC 1.3.1.9);Enoyl-[acyl-carrier-protein] reductase [FMN] (EC 1.3.1.9) homolog(BSU26800), encoded by fabI or yrpB.
- 12-methyl-trans-tridec-2-enoyl-ACP + H+ + NADH => 12-methyl-tridecanoyl-ACP + NAD+ in the cytosol. Enoyl-[acyl-carrier-protein] reductase [NADH] (EC 1.3.1.9);Enoyl-[acyl-carrier-protein] reductase [FMN] (EC 1.3.1.9) homolog(BSU26800), encoded by fabI or yrpB.
- 10-methyl-trans-undec-2-enoyl-ACP + H+ + NADH => 10-methyl-undecanoyl-ACP + NAD+ in the cytosol. Enoyl-[acyl-carrier-protein] reductase [NADH] (EC 1.3.1.9);Enoyl-[acyl-carrier-protein] reductase [FMN] (EC 1.3.1.9) homolog(BSU26800), encoded by fabI or yrpB.
- 8-methyl-trans-non-2-enoyl-ACP + H+ + NADH => 8-methyl-nonanoyl-ACP + NAD+ in the cytosol. Enoyl-[acyl-carrier-protein] reductase [NADH] (EC 1.3.1.9);Enoyl-[acyl-carrier-protein] reductase [FMN] (EC 1.3.1.9) homolog(BSU26800), encoded by fabI or yrpB.
- 6-methyl-trans-hept-2-enoyl-ACP + H+ + NADH => 6-methyl-heptanoyl-ACP + NAD+ in the cytosol. Enoyl-[acyl-carrier-protein] reductase [NADH] (EC 1.3.1.9);Enoyl-[acyl-carrier-protein] reductase [FMN] (EC 1.3.1.9) homolog(BSU26800), encoded by fabI or yrpB.
- 4-methyl-trans-pent-2-enoyl-ACP + H+ + NADH => 4-methyl-pentanoyl-ACP + NAD+ in the cytosol. Enoyl-[acyl-carrier-protein] reductase [NADH] (EC 1.3.1.9);Enoyl-[acyl-carrier-protein] reductase [FMN] (EC 1.3.1.9) homolog(BSU26800), encoded by fabI or yrpB.
- Iso-C17:0 CoA Isoheptadecanoyl-CoA + sn-Glycerol 3-phosphate => CoA + 1-isoheptadecanoyl-sn-glycerol 3-phosphate in the cytosol. Phosphate:acyl-ACP acyltransferase PlsX;Acyl-phosphate:glycerol-3-phosphate O-acyltransferase PlsY(BSU18070) (EC 2.3.1.15), encoded by plsX and plsY.
- 1-isoheptadecanoyl-sn-glycerol 3-phosphate + Iso-C17:0 CoA Isoheptadecanoyl-CoA => CoA + 1,2-diisoheptadecanoyl-sn-glycerol 3-phosphate in the cytosol. 1-acyl-sn-glycerol-3-phosphate acyltransferase (EC 2.3.1.51), encoded by plsC.
- 1,2-diisoheptadecanoyl-sn-glycerol 3-phosphate + CTP <=> CDP-1,2-diisoheptadecanoylglycerol + Pyrophosphate in the cytosol. Phosphatidate cytidylyltransferase (EC 2.7.7.41), encoded by cdsA.
- CDP-1,2-diisoheptadecanoylglycerol + L-Serine => CMP + Diisoheptadecanoylphosphatidylserine + H+ in the cytosol. CDP-diacylglycerol--serine O-phosphatidyltransferase (EC 2.7.8.8), encoded by pssA.
- Diisoheptadecanoylphosphatidylserine + 2 H+ <=> CO2 + Diisoheptadecanoylphosphatidylethanolamine in the cytosol. Phosphatidylserine decarboxylase (EC 4.1.1.65), encoded by psd.
- CDP-1,2-diisoheptadecanoylglycerol + sn-Glycerol 3-phosphate <=> CMP + Diisoheptadecanoylphosphatidylglycerophosphate in the cytosol. CDP-diacylglycerol--glycerol-3-phosphate 3-phosphatidyltransferase (EC 2.7.8.5), encoded by pgsA.
- Diisoheptadecanoylphosphatidylglycerophosphate + H2O => Diisoheptadecanoylphosphatidylglycerol + H+ + Orthophosphate in the cytosol. isoheptadecanoyl-Phosphatidylglycerophosphate phosphohydrolase (EC 3.1.3.27), no gene assigned.
- ATP + Diisoheptadecanoylphosphatidylglycerol + H+ + L-Lysine => AMP + Isoheptadecanoyllysylphophatidylglycerol + Pyrophosphate in the cytosol. isoheptadecanoyl-lysylphosphatidylglycerol synthesis, no gene assigned.
- 1,2-diisoheptadecanoyl-sn-glycerol 3-phosphate + H2O => 1,2-Diisoheptadecanoyl-sn-glycerol + H+ + Orthophosphate in the cytosol. Diacylglycerol kinase (EC 2.7.1.107), encoded by unpK.
- 1,2-Diisoheptadecanoyl-sn-glycerol + ATP => ADP + 1,2-diisoheptadecanoyl-sn-glycerol 3-phosphate in the cytosol. Diacylglycerol kinase (EC 2.7.1.107), encoded by unpK.
- 1,2-Diisoheptadecanoyl-sn-glycerol + UDP-glucose <=> Monoglucosyl-1,2 diisoheptadecanoylglycerol + UDP in the cytosol. 1,2-diacylglycerol 3-glucosyltransferase (EC 2.4.1.157), encoded by ykoN.
- Monoglucosyl-1,2 diisoheptadecanoylglycerol + UDP-glucose <=> Diglucosyl-1,2 diisoheptadecanoylglycerol + UDP in the cytosol. diglucosyldiacylglycerol synthase (LTA membrane anchor synthesis), encoded by ugtP.
- Diglucosyl-1,2 diisoheptadecanoylglycerol + UDP-glucose <=> Triglucosyl-1,2 diisoheptadecanoylglycerol + UDP in the cytosol. isoheptadecanoyl-UDP-glucosyltransferase (triglucosyl), no gene assigned.
- 24 CDP-glycerol + Diglucosyl-1,2 diisoheptadecanoylglycerol <=> 24 CMP + Isoheptadecanoyllipoteichoic acid (n=24), linked, unsubstituted in the cytosol. CDP-glycerol:poly(glycerophosphate) glycerophosphotransferase (EC 2.7.8.12), encoded by tagF.
- Isoheptadecanoyllipoteichoic acid (n=24), linked, unsubstituted + 24 UDP-glucose <=> Isoheptadecanoyllipoteichoic acid (n=24), linked, glucose substituted + 24 UDP in the cytosol. Poly(glycerol-phosphate) alpha-glucosyltransferase (EC 2.4.1.52), encoded by tagE.
- Isoheptadecanoyllipoteichoic acid (n=24), linked, unsubstituted + 24 UDP-N-acetyl-D-glucosamine <=> Isoheptadecanoyllipoteichoic acid (n=24), linked, N-acetyl-D-glucosamine + 24 UDP in the cytosol. Undecaprenyl-phosphate N-acetylglucosaminyl 1-phosphate transferase (EC 2.7.8.-), encoded by tagO.